One subsystem of E. coli iJR904 (bioasp/meneco-pp), a genome-scale metabolic model of an organism or community that the file does not name: 9 reactions.
The model file names no subsystems; reactions are grouped by the subsystem or pathway that their identifiers have in BiGG, VMH, KEGG or MetaCyc, so a group may be only a fragment of its pathway.

1. Murein crosslinking transpeptidase 1B:(A2pm->A2pm) (periplasm)
   Two linked disacharide pentapeptide murein units (uncrosslinked, middle of chain) => D-Alanyl-D-alanine + Two disacharide linked murein units, pentapeptide corsslinked tripeptide (A2pm->A2pm) (middle of chain)  (periplasm)

2. Murein D,D-carboxypeptidase (murein5p5p) (periplasm), EC 3.4.16.4
   H2O + Two linked disacharide pentapeptide murein units (uncrosslinked, middle of chain) => Two linked disacharide pentapeptide and tetrapeptide murein units (uncrosslinked, middle of chain) + ala-D  (periplasm)

3. Murein D,D-carboxypeptidase (murein5p4p) (periplasm), EC 3.4.16.4
   H2O + Two linked disacharide pentapeptide and tetrapeptide murein units (uncrosslinked, middle of chain) => Two linked disacharide tetrapeptide murein units (uncrosslinked, middle of chain) + ala-D  (periplasm)

4. Murein L,D-carboxypeptidase (murein5px4p) (periplasm), EC 3.4.17.13
   H2O + Two disacharide linked murein units, pentapeptide crosslinked tetrapeptide (A2pm->D-ala) (middle of chain) => D-Alanyl-D-alanine + Two disacharide linked murein units, tripeptide crosslinked tetrapeptide (A2pm->D-ala) (middle of chain)  (periplasm)

5. Murein L,D-carboxypeptidase (murein5p5p) (periplasm), EC 3.4.17.13
   H2O + Two linked disacharide pentapeptide murein units (uncrosslinked, middle of chain) => D-Alanyl-D-alanine + Two linked disacharide pentapeptide and tripeptide murein units (uncrosslinked, middle of chain)  (periplasm)

6. Murein D,D-carboxypeptidase (murein5p3p) (periplasm), EC 3.4.16.4
   H2O + Two linked disacharide pentapeptide and tripeptide murein units (uncrosslinked, middle of chain) => Two linked disacharide tetrapeptide and tripeptide murein units (uncrosslinked, middle of chain) + ala-D  (periplasm)

7. Murein polymerizing transglycosylase 2 (three linked units)
   Undecaprenyl-diphospho-N-acetylmuramoyl-(N-acetylglucosamine)-L-ala-D-glu-meso-2,6-diaminopimeloyl-D-ala-D-ala [cytosol] + Two linked disacharide pentapeptide murein units (uncrosslinked, middle of chain) [periplasm] => Three linked disacharide pentapeptide murein units (uncrosslinked, middle of chain) [periplasm] + H+ [cytosol] + Undecaprenyl diphosphate [cytosol]

8. Murein crosslinking transpeptidase 1A:(A2pm->D-ala) (periplasm)
   Three linked disacharide pentapeptide murein units (uncrosslinked, middle of chain) => Three disacharide linked murein units (pentapeptide crosslinked tetrapeptide (A2pm->D-ala) tetrapeptide corsslinked tetrapeptide (A2pm->D-ala)) (middle of chain) + 2 ala-D  (periplasm)

9. Murein D,D-carboxypeptidase (murein5px4px4p) (periplasm), EC 3.4.16.4
   H2O + Three disacharide linked murein units (pentapeptide crosslinked tetrapeptide (A2pm->D-ala) tetrapeptide corsslinked tetrapeptide (A2pm->D-ala)) (middle of chain) => Three disacharide linked murein units (tetrapeptide crosslinked tetrapeptide (A2pm->D-ala) & tetrapeptide corsslinked tetrapeptide (A2pm->D-ala)) (middle of chain) + ala-D  (periplasm)

Subsystem: Murein Biosynthesis